Cardiolipin Biosynthesis CL(i-15:0/i-20:0/a-21:0/25:0) (PW615645)

Organism: Bos taurus
Category: Metabolic
Propagated by homology from PW502564

Summary:
Cardiolipin (CL) is an important component of the inner mitochondrial membrane where it constitutes about 20% of the total lipid composition. It is essential for the optimal function of numerous enzymes that are involved in mitochondrial energy metabolism (Wikipedia). Cardiolipin biosynthesis occurs mainly in the mitochondria, but there also exists an alternative synthesis route for CDP-diacylglycerol that takes place in the endoplasmic reticulum. This second route may supplement this pathway. All membrane-localized enzymes are coloured dark green in the image. First, dihydroxyacetone phosphate (or glycerone phosphate) from glycolysis is used by the cytosolic enzyme glycerol-3-phosphate dehydrogenase [NAD(+)] to synthesize sn-glycerol 3-phosphate. Second, the mitochondrial outer membrane enzyme glycerol-3-phosphate acyltransferase esterifies an acyl-group to the sn-1 position of sn-glycerol 3-phosphate to form 1-acyl-sn-glycerol 3-phosphate (lysophosphatidic acid or LPA). Third, the enzyme 1-acyl-sn-glycerol-3-phosphate acyltransferase converts LPA into phosphatidic acid (PA or 1,2-diacyl-sn-glycerol 3-phosphate) by esterifying an acyl-group to the sn-2 position of the glycerol backbone. PA is then transferred to the inner mitochondrial membrane to continue cardiolipin synthesis. Fourth, magnesium-dependent phosphatidate cytidylyltransferase catalyzes the conversion of PA into CDP-diacylglycerol. Fifth, CDP-diacylglycerol--glycerol-3-phosphate 3-phosphatidyltransferase synthesizes phosphatidylglycerophosphate (PGP). Sixth, phosphatidylglycerophosphatase and protein-tyrosine phosphatase dephosphorylates PGP to form phosphatidylglycerol (PG). Last, cardiolipin synthase catalyzes the synthesis of cardiolipin by transferring a phosphatidyl group from a second CDP-diacylglycerol to PG. It requires a divalent metal cation cofactor.

Reactions among these elements:
1. Dihydroxyacetone phosphate + NADH => Glycerol 3-phosphate + NAD; catalysed by Glycerol-3-phosphate dehydrogenase [NAD(+)], cytoplasmic (GPD1)
2. Isopentadecanoyl-CoA + Glycerol 3-phosphate => Coenzyme A + LysoPA(i-15:0/0:0); catalysed by Glycerol-3-phosphate acyltransferase

Proteins:
Glycerol-3-phosphate dehydrogenase [NAD(+)], cytoplasmic (GPD1, Q5EA88); Glycerol-3-phosphate dehydrogenase [NAD(+)], cytoplasmic (GPD1, Q2HJE6); Phosphatidate cytidylyltransferase 2 (CDS2, A0JNC1); CDP-diacylglycerol--glycerol-3-phosphate 3-phosphatidyltransferase, mitochondrial (PGS1, Q2KJ28); Glycerol-3-phosphate acyltransferase; 1-Acyl-sn-glycerol-3-phosphate acyltransferase epsilon; Phosphatidylglycerophosphatase and protein-tyrosine phosphatase 1; Cardiolipin synthase

Genes in the diagram:
GPAM, AGPAT4, PTPMT1, CRLS1

Metabolites:
CDP-DG(i-15:0/i-20:0); Coenzyme A; Cytidine monophosphate; Cytidine triphosphate; Dihydroxyacetone phosphate; Glycerol 3-phosphate; Hydrogen Ion; Isoeicosanoyl-CoA; Isopentadecanoyl-CoA; LysoPA(i-15:0/0:0); NAD; NADH; PG(16:0/16:0); Phosphate; Pyrophosphate; Water